# Cardiolipin Biosynthesis CL(18:1(9Z)/16:0/18:0/16:0) (SMP0291526)

Organism: Mus musculus
Category: Metabolite Pathway / Metabolic

## Reactions among these elements
1. Cytidine triphosphate + PA(18:1(9Z)/16:0) => Pyrophosphate + CDP-DG(18:1(9Z)/16:0); catalyst: Phosphatidate cytidylyltransferase 2 (Cds2)
2. Dihydroxyacetone phosphate + NADH => Glycerol 3-phosphate + NAD; catalyst: Glycerol-3-phosphate dehydrogenase [NAD(+)], cytoplasmic (Gpd1)
3. CDP-DG(18:1(9Z)/16:0) + Glycerol 3-phosphate => PGP(18:1(9Z)/16:0) + Cytidine monophosphate; catalyst: CDP-diacylglycerol--glycerol-3-phosphate 3-phosphatidyltransferase, mitochondrial (Pgs1)
4. Oleoyl-CoA + Glycerol 3-phosphate => Coenzyme A + LysoPA(18:1(9Z)/0:0); catalyst: Glycerol-3-phosphate acyltransferase (Gpam), glycerol-3-phosphate acyltransferase

## Proteins
Glycerol-3-phosphate dehydrogenase [NAD(+)], cytoplasmic (Gpd1, P13707); Glycerol-3-phosphate dehydrogenase [NAD(+)], cytoplasmic (Gpd1, Q5DTS5); 1-Acyl-sn-glycerol-3-phosphate acyltransferase epsilon (Agpat5, Q9D1E8); 1-acyl-sn-glycerol-3-phosphate acyltransferase epsilon (Agpat5, Q8CGN6); Phosphatidate cytidylyltransferase 2 (Cds2, Q99L43); Phosphatidate cytidylyltransferase 2 (Cds2, Q6NSU1); CDP-diacylglycerol--glycerol-3-phosphate 3-phosphatidyltransferase, mitochondrial (Pgs1, Q8BHF7); CDP-diacylglycerol--glycerol-3-phosphate 3-phosphatidyltransferase, mitochondrial (Pgs1, Q8R4R7); Phosphatidylglycerophosphatase and protein-tyrosine phosphatase 1 (Ptpmt1, Q66GT5); Phosphatidylglycerophosphatase and protein-tyrosine phosphatase 1 (Ptpmt1, Q9D622); Glycerol-3-phosphate acyltransferase; Cardiolipin synthase

## Genes in the diagram
Gpam, Crls1

## Metabolites
CDP-DG(18:0/16:0); CDP-DG(18:1(9Z)/16:0); Coenzyme A; Cytidine monophosphate; Cytidine triphosphate; Dihydroxyacetone phosphate; Glycerol 3-phosphate; Hydrogen Ion; LysoPA(18:1(9Z)/0:0); NAD; NADH; Oleoyl-CoA; PA(18:1(9Z)/16:0); PG(16:0/16:0); PGP(18:1(9Z)/16:0); Phosphate; Pyrophosphate; Water

## Summary
Cardiolipin (CL) is an important component of the inner mitochondrial membrane where it constitutes about 20% of the total lipid composition. It is essential for the optimal function of numerous enzymes that are involved in mitochondrial energy metabolism (Wikipedia). Cardiolipin biosynthesis occurs mainly in the mitochondria, but there also exists an alternative synthesis route for CDP-diacylglycerol that takes place in the endoplasmic reticulum. This second route may supplement this pathway. All membrane-localized enzymes are coloured dark green in the image. First, dihydroxyacetone phosphate (or glycerone phosphate) from glycolysis is used by the cytosolic enzyme glycerol-3-phosphate dehydrogenase [NAD(+)] to synthesize sn-glycerol 3-phosphate. Second, the mitochondrial outer membrane enzyme glycerol-3-phosphate acyltransferase esterifies an acyl-group to the sn-1 position of sn-glycerol 3-phosphate to form 1-acyl-sn-glycerol 3-phosphate (lysophosphatidic acid or LPA). Third, the enzyme 1-acyl-sn-glycerol-3-phosphate acyltransferase converts LPA into phosphatidic acid (PA or 1,2-diacyl-sn-glycerol 3-phosphate) by esterifying an acyl-group to the sn-2 position of the glycerol backbone. PA is then transferred to the inner mitochondrial membrane to continue cardiolipin synthesis. Fourth, magnesium-dependent phosphatidate cytidylyltransferase catalyzes the conversion of PA into CDP-diacylglycerol. Fifth, CDP-diacylglycerol--glycerol-3-phosphate 3-phosphatidyltransferase synthesizes phosphatidylglycerophosphate (PGP). Sixth, phosphatidylglycerophosphatase and protein-tyrosine phosphatase dephosphorylates PGP to form phosphatidylglycerol (PG). Last, cardiolipin synthase catalyzes the synthesis of cardiolipin by transferring a phosphatidyl group from a second CDP-diacylglycerol to PG. It requires a divalent metal cation cofactor.

## References
PMID 3027100, PMID 3755721, PMID 3015943, PMID 1721057, PMID 16682971, PMID 16141072